One subsystem of AGORA2 Escherichia coli P0304777 4, a genome-scale metabolic model of Escherichia coli P0304777 4, version 2.01: 10 reactions and 8 genes.

reaction | equation | compartment | EC | gene rule | PMID
acetyl-CoA C-acyltransferase (butanoyl-CoA) (r) | Acetyl-CoA + Butanoyl-CoA ⇌ 3-Oxohexanoyl-CoA + CoA | cytosol | 2.3.1.16 | (ECP03047774_RS20860 or ECP03047774_RS12555 or ECP03047774_RS11985) or (ECP03047774_RS11985 or ECP03047774_RS12555 or ECP03047774_RS20860 or ECP03047774_RS15360) | -
acetyl-CoA C-acyltransferase (hexanoyl-CoA) (r) | Acetyl-CoA + Hexanoyl-CoA (n-C6:0CoA) ⇌ 3-Oxooctanoyl-CoA + CoA | cytosol | 2.3.1.16 | ECP03047774_RS11985 or ECP03047774_RS12555 or ECP03047774_RS20860 | -
acetyl-CoA C-acyltransferase (octanoyl-CoA) (r) | Acetyl-CoA + Octanoyl-CoA (n-C8:0CoA) ⇌ 3-Oxodecanoyl-CoA + CoA | cytosol | 2.3.1.16 | ECP03047774_RS12555 or ECP03047774_RS11985 or ECP03047774_RS20860 | -
acetyl-CoA C-acyltransferase (decanoyl-CoA) (r) | Acetyl-CoA + Decanoyl-CoA (n-C10:0CoA) ⇌ 3-Oxododecanoyl-CoA + CoA | cytosol | 2.3.1.16 | ECP03047774_RS20860 or ECP03047774_RS11985 or ECP03047774_RS12555 | -
acetyl-CoA C-acyltransferase (dodecanoyl-CoA) (r) | Acetyl-CoA + Dodecanoyl-CoA (n-C12:0CoA) ⇌ 3-Oxotetradecanoyl-CoA + CoA | cytosol | 2.3.1.16 | ECP03047774_RS20860 or ECP03047774_RS11985 or ECP03047774_RS12555 | -
acetyl-CoA C-acyltransferase (tetradecanoyl-CoA) (r) | Acetyl-CoA + Tetradecanoyl-CoA (n-C14:0CoA) ⇌ 3-oxopalmitoyl-CoA(4-) + CoA | cytosol | 2.3.1.16 | ECP03047774_RS20860 or ECP03047774_RS12555 or ECP03047774_RS11985 | -
Acetyl Coenzyme A Acp Transacylase | acyl carrier protein + Acetyl-CoA ⇌ Acetyl-ACP + CoA | cytosol | 2.3.1.38 | ECP03047774_RS06080 and ECP03047774_RS06100 | -
Butyrobetainyl-CoA conversion to crotonobetainyl-CoA | gamma-butyrobetainyl-CoA + NAD+ ⇌ crotonobetainyl-CoA + H+ + NADH | cytosol | - | - | -
crotonobetainyl-CoA: carnitine CoA transferase | L-Carnitine + crotonobetainyl-CoA ⇌ L-Carnitinyl-CoA + crotonobetaine | cytosol | 2.8.3.21 | ECP03047774_RS00175 | -
Malonyl Coenzyme A-Acp Transacylase | acyl carrier protein + Malonyl-CoA ⇌ CoA + Malonyl-[acyl-carrier protein] | cytosol | 2.3.1.85 | ECP03047774_RS06085 | -

Subsystem: Fatty acid oxidation